One subsystem of AGORA2 Escherichia coli TW11681, a genome-scale metabolic model of Escherichia coli TW11681, version 2.01: 11 reactions and 13 genes.

reaction | equation | compartment | EC | gene rule | PMID
Acetyl Coenzyme A C-Acetyltransferase | 2 Acetyl-CoA <-> Acetoacetyl-CoA + CoA | cytosol | 2.3.1.9 | (ESG_RS0123390 or ESG_RS0102055 or ESG_RS0104140) or (ESG_RS0102055 or ESG_RS0123390 or ESG_RS0110545 or ESG_RS0104140) | -
anthranilate synthase | chorismate + L-glutamine -> anthranilate + L-glutamate + H+ + Pyruvate | cytosol | 4.1.3.27 | 913088.3.3695_2_5.peg or 913088.3.3696_1.peg | -
anthranilate phosphoribosyltransferase | anthranilate + 5-Phospho-alpha-D-ribose 1-diphosphate -> Diphosphate + N-(5-Phospho-D-ribosyl)anthranilate | cytosol | 2.4.2.18 | 913088.3.3695_2_5.peg | -
phosphoribosylanthranilate isomerase | N-(5-Phospho-D-ribosyl)anthranilate <-> 1-(2-Carboxyphenylamino)-1-deoxy-D-ribulose 5-phosphate | cytosol | 5.3.1.24 | 913088.3.3694_9_6.peg | -
indole-3-glycerol-phosphate synthase | 1-(2-Carboxyphenylamino)-1-deoxy-D-ribulose 5-phosphate + H+ -> C-(3-Indolyl)-glycerol 3-phosphate + CO2 + H2O | cytosol | 4.1.1.48 | 913088.3.3694_9_6.peg | -
tryptophan synthase (indoleglycerol phosphate) | C-(3-Indolyl)-glycerol 3-phosphate + L-serine -> Glyceraldehyde 3-phosphate + H2O + L-tryptophan | cytosol | 4.2.1.20 | 913088.3.3692_10.peg or 913088.3.3693_11.peg | -
(1S,2R)-1-C-(indol-3-yl)glycerol 3-phosphate | C-(3-Indolyl)-glycerol 3-phosphate <-> Glyceraldehyde 3-phosphate + Indole | cytosol | 4.2.1.20 | ESG_RS0118425 and ESG_RS0118420 | -
tryptophan synthase (indole) | Indole + L-serine -> H2O + L-tryptophan | cytosol | 4.2.1.122, 4.2.1.20 | ESG_RS0118420 and ESG_RS0118425 | -
Tryptophan 2-monooxygenase | O2 + L-tryptophan -> CO2 + H2O + Indole-3-acetamide | cytosol | 1.13.12.3 | - | -
Tryptophanase (L-tryptophan) irreversible | H2O + L-tryptophan -> Indole + Ammonium + Pyruvate | cytosol | - | - | -
anthranilate synthase 2 | chorismate + Ammonium -> anthranilate + H2O + H+ + Pyruvate | cytosol | 4.1.3.27 | ESG_RS0118435 and ESG_RS0118440 | -

Genes: ESG_RS0123390, ESG_RS0102055, ESG_RS0104140, ESG_RS0110545, 913088.3.3695_2_5.peg, 913088.3.3696_1.peg, ESG_RS0118435, ESG_RS0118440, 913088.3.3694_9_6.peg, 913088.3.3692_10.peg, 913088.3.3693_11.peg, ESG_RS0118420, ESG_RS0118425

Subsystem: Tryptophan metabolism